Model Exported from COBRA Toolbox (emilpaulitz/PCM): genome-scale metabolic model of an organism or community that the file does not name
File Oryza_sativa.pcm.v1.xml in the GitHub repository emilpaulitz/PCM.

The model has 1372 reactions, 1295 metabolites and 1235 genes. Metabolites by compartment: chloroplast 1011, chloroplastMembrane 98, plastoglobuli 96, cytosol 77, outerChloroplastEnvelopeMembrane 12, thylakoidLumen 1.

Subsystems (reactions, genes):
- SLIME pseudo reaction: 210, 0
- Reactions with no subsystem: 102, 204
- transport: 82, 1
- export: 52, 0
- 2-Oxocarboxylic acid metabolism: 51, 65
- Nucleotide metabolism: 47, 58
- Purine metabolism: 44, 74
- fatty acid synthesis: 42, 26
- Carotenoid metabolism: 39, 17
- Cysteine and methionine metabolism: 33, 39
- Pyrimidine metabolism: 32, 85
- porphyrin and chlorophyll metabolism: 30, 30
- Arginine and proline metabolism: 29, 70
- galactolipid synthesis, prokaryotic pathway: 26, 4
- Starch and sucrose metabolism: 25, 49
- import: 25, 0
- Valine, leucine and isoleucine biosynthesis: 22, 20
- terpenoid backbone biosynthesis: 22, 33
- exchange: 21, 0
- Alanine, aspartate and glutamate metabolism: 20, 39
- Galactose metabolism: 20, 17
- Pyruvate metabolism: 19, 42
- Calvin-Benson cycle: 19, 44
- Glycine, serine and threonine metabolism: 19, 29
- lipid remodeling, cold stress: 19, 2
- Aminoacyl-tRNA biosynthesis: 19, 11
- Metabolism of xenobiotics by cytochrome P450: 18, 1
- Glycolysis / Gluconeogenesis: 16, 35
- Phenylalanine, tyrosine and tryptophan biosynthesis: 16, 28
- Valine, leucine and isoleucine degradation: 16, 46
- Ubiquinone and other terpenoid-quinone biosynthesis: 16, 8
- pseudo reaction: 13, 0
- Pantothenate and CoA biosynthesis: 13, 22
- Riboflavin metabolism: 12, 8
- Nicotinate and nicotinamide metabolism: 12, 43
- Fructose and mannose metabolism: 12, 34
- Histidine metabolism: 12, 10
- Glyoxylate and dicarboxylate metabolism: 11, 21
- MetaCyc:gluconeogenesis I: 11, 29
- MetaCyc:glycolysis I (from glucose 6-phosphate): 11, 28
- MetaCyc:Calvin-Benson-Bassham cycle: 11, 31
- galactolipid synthesis, eukaryotic pathway: 11, 4
- Phylloquinone biosynthesis: 11, 1
- Butanoate metabolism: 10, 30
- MetaCyc:glycolysis II (from fructose 6-phosphate): 10, 25
- Pentose phosphate pathway: 10, 13
- Propanoate metabolism: 10, 23
- MetaCyc:L-histidine biosynthesis: 10, 6
- MetaCyc:L-arginine biosynthesis II (acetyl cycle): 10, 19
- Glutathione metabolism: 9, 14
- Glucosinolate biosynthesis: 9, 5
- MetaCyc:methylerythritol phosphate pathway II: 9, 12
- Nitrogen metabolism: 8, 9
- Water-water cycle: 8, 54
- Lysine biosynthesis: 8, 13
- MetaCyc:Rubisco shunt: 8, 23
- MetaCyc:glycolysis IV: 8, 22
- Oxidative phosphate pentose cycle: 8, 16
- Tryptophan metabolism: 8, 38
- Strigol biosynthesis: 8, 4
- MetaCyc:L-valine biosynthesis: 7, 10
- Lightreactions: 7, 67
- photorespiration: 7, 13
- MetaCyc:L-lysine biosynthesis VI: 7, 12
- MetaCyc:sucrose biosynthesis I (from photosynthesis): 7, 27
- glycerophospholipid metabolism: 7, 9
- Shikimate Pathway: 7, 12
- IMP synthesis: 7, 7
- MetaCyc:2-carboxy-1,4-naphthoquinol biosynthesis: 7, 1
- MetaCyc:sucrose biosynthesis II: 6, 16
- MetaCyc:NAD de novo biosynthesis I: 6, 7
- MetaCyc:L-tryptophan biosynthesis: 6, 14
- MetaCyc:L-leucine biosynthesis: 6, 9
- MetaCyc:methylerythritol phosphate pathway I: 6, 9
- Selenocompound metabolism: 6, 8
- starch degradation: 6, 9
- glycerolipid metabolism: 6, 6
- terpenoid backbone biosynthesis, MEP/DOXP pathway: 6, 8
- THF biosynthesis: 6, 8
- MetaCyc:tetrahydrofolate biosynthesis II: 6, 12
- Tyrosine metabolism: 6, 26
- MetaCyc:vitamin E biosynthesis (tocopherols): 6, 6
- MetaCyc:1,4-dihydroxy-2-naphthoate biosynthesis II (plants): 6, 1
- Biosynthesis of various nucleotide sugars: 6, 16
- C5-Branched dibasic acid metabolism: 5, 4
- MetaCyc:L-citrulline biosynthesis: 5, 8
- MetaCyc:UDP-N-acetyl-D-glucosamine biosynthesis II: 5, 10
- MetaCyc:flavin biosynthesis I (bacteria and plants): 5, 5
- Sulfur metabolism: 5, 7
- Inositol phosphate metabolism: 5, 3
- MetaCyc:urea cycle: 5, 7
- MetaCyc:UMP biosynthesis I: 5, 6
- MetaCyc:chorismate biosynthesis from 3-dehydroquinate: 5, 3
- MetaCyc:L-ornithine biosynthesis I: 5, 10
- ABA precursors: 5, 7
- MetaCyc:D-galactose degradation I (Leloir pathway): 5, 5
- starch synthesis: 5, 17
- MetaCyc:pyrimidine deoxyribonucleotides de novo biosynthesis I: 5, 4
- MetaCyc:pyrimidine deoxyribonucleotides de novo biosynthesis II: 5, 4
- Porphyrin metabolism: 5, 8
- Thiamine metabolism: 5, 5
- Ascorbate and aldarate metabolism: 5, 18
- Biotin metabolism: 5, 4
- Diterpenoid biosynthesis: 5, 9
- MetaCyc:adenosine nucleotides degradation I: 5, 10
- MetaCyc:NAD salvage (plants): 5, 37
- MetaCyc:pyrimidine ribonucleotides interconversion: 4, 4
- MetaCyc:glucose and glucose-1-phosphate degradation: 4, 4
- MetaCyc:guanosine ribonucleotides de novo biosynthesis: 4, 7
- MetaCyc:TCA cycle II (plants and fungi): 4, 10
- MetaCyc:TCA cycle variation V (plant): 4, 10
- MetaCyc:pentose phosphate pathway (oxidative branch) I: 4, 7
- MetaCyc:gamma-glutamyl cycle (plant pathway): 4, 9
- MetaCyc:5-aminoimidazole ribonucleotide biosynthesis I: 4, 4
- MetaCyc:L-arginine biosynthesis I (via L-ornithine): 4, 6
- MetaCyc:L-leucine degradation I: 4, 16
- MetaCyc:inosine-5'-phosphate biosynthesis II: 4, 5
- MetaCyc:L-valine degradation I: 4, 30
- Fatty acid metabolism: 4, 9
- MetaCyc:L-phenylalanine biosynthesis II: 4, 3
- MetaCyc:L-isoleucine degradation I: 4, 17
- MetaCyc:tetrapyrrole biosynthesis I (from glutamate): 4, 5
- MetaCyc:starch biosynthesis: 4, 14
- MetaCyc:sucrose degradation II (sucrose synthase): 4, 9
- MetaCyc:3,8-divinyl-chlorophyllide a biosynthesis I (aerobic, light-dependent): 4, 8
- MetaCyc:heme b biosynthesis I (aerobic): 4, 7
- MetaCyc:dTDP-beta-L-rhamnose biosynthesis: 4, 6
- MetaCyc:stachyose degradation: 4, 6
- MetaCyc:jasmonic acid biosynthesis: 4, 4
- cytokinin biosynthesis: 4, 2
- Plastoquinone biosynthesis: 4, 8
- Vitamin B6 metabolism: 4, 5
- Sphingolipid metabolism: 4, 6
- Pinene, camphor and geraniol degradation: 4, 6
- MetaCyc:NAD salvage pathway V (PNC V cycle): 4, 35
- MetaCyc:Inorganic Nitrogen Assimilation: 3, 9
- MetaCyc:nitrogen remobilization from senescing leaves: 3, 10
- MetaCyc:adenosine ribonucleotides de novo biosynthesis: 3, 5
- MetaCyc:GDP-alpha-D-glucose biosynthesis: 3, 4
- MetaCyc:sucrose degradation III (sucrose invertase): 3, 6
- MetaCyc:glyoxylate cycle: 3, 7
- MetaCyc:L-serine biosynthesis I: 3, 7
- MetaCyc:L-phenylalanine degradation III: 3, 15
- MetaCyc:L-tyrosine biosynthesis II: 3, 2
- MetaCyc:pentose phosphate pathway (non-oxidative branch) I: 3, 7
- MetaCyc:mevalonate pathway I (eukaryotes and bacteria): 3, 6
- MetaCyc:purine deoxyribonucleosides salvage: 3, 5
- MetaCyc:photorespiration I: 3, 6
- MetaCyc:photorespiration III: 3, 6
- MetaCyc:ornithine-citrulline shuttle: 3, 8
- MetaCyc:L-isoleucine biosynthesis I (from threonine): 3, 6
- MetaCyc:GDP-mannose biosynthesis: 3, 7
- MetaCyc:L-Ndelta-acetylornithine biosynthesis: 3, 2
- MetaCyc:L-arginine degradation VI (arginase 2 pathway): 3, 2
- MetaCyc:S-adenosyl-L-methionine salvage II: 3, 3
- MetaCyc:D-galactose detoxification: 3, 6
- lysine synthesis: 3, 3
- diacylglycerol synthesis, chloroplast: 3, 0
- phosphatidylglycerol synthesis, chloroplast: 3, 3
- sulfolipid synthesis, prokaryotic pathway: 3, 3
- oxylipin metabolism: 3, 3
- MetaCyc:NAD(P)/NADPH interconversion: 3, 7
- Exchange and demand reactions: 3, 0
- MetaCyc:L-tyrosine degradation I: 3, 14
- MetaCyc:pyrimidine deoxyribonucleotide phosphorylation: 3, 4
- alpha-Linolenic acid metabolism: 3, 3
- MetaCyc:phytyl diphosphate biosynthesis: 3, 3
- Phenylpropanoid biosynthesis: 3, 10
- MetaCyc:phylloquinol biosynthesis: 3, 1
- MetaCyc:pyrimidine deoxyribonucleosides salvage: 3, 3
- MetaCyc:uracil degradation I (reductive): 3, 2
- MetaCyc:ketogenesis: 3, 8
- MetaCyc:coenzyme A biosynthesis II (eukaryotic): 3, 3
- Chlorocyclohexane and chlorobenzene degradation: 3, 3
- Pentose and glucuronate interconversions: 3, 6
- MetaCyc:S-methyl-5-thio-alpha-D-ribose 1-phosphate degradation I: 3, 5
- MetaCyc:allantoin degradation to ureidoglycolate II (ammonia producing): 3, 5
- Cyanoamino acid metabolism: 3, 10
- MetaCyc:L-glutamate degradation IV: 3, 12
- MetaCyc:5-deoxystrigol biosynthesis: 3, 3
- MetaCyc:ammonia assimilation cycle II: 2, 9
- MetaCyc:glutamate-glutamine shuttle: 2, 9
- MetaCyc:ammonia assimilation cycle I: 2, 6
- MetaCyc:glutathione-peroxide redox reactions: 2, 3
- MetaCyc:UTP and CTP de novo biosynthesis: 2, 4
- MetaCyc:L-alanine degradation II (to D-lactate): 2, 2
- MetaCyc:reactive oxygen species degradation: 2, 4
- MetaCyc:malate-oxaloacetate shuttle II: 2, 2
- MetaCyc:L-homoserine biosynthesis: 2, 8
- MetaCyc:CMP phosphorylation: 2, 3
- MetaCyc:glutathione biosynthesis: 2, 6
- MetaCyc:beta-alanine biosynthesis II: 2, 3
- MetaCyc:L-citrulline degradation: 2, 3
- MetaCyc:L-threonine biosynthesis: 2, 2
- MetaCyc:3-dehydroquinate biosynthesis I: 2, 9
- MetaCyc:L-proline biosynthesis III (from L-ornithine): 2, 1
- MetaCyc:seleno-amino acid biosynthesis (plants): 2, 4
- MetaCyc:beta-carotene biosynthesis: 2, 1
- MetaCyc:L-methionine biosynthesis II: 2, 1
- MetaCyc:violaxanthin, antheraxanthin and zeaxanthin interconversion: 2, 1
- MetaCyc:neoxanthin biosynthesis: 2, 3
- MetaCyc:zeaxanthin biosynthesis: 2, 3
- Lysine degradation: 2, 6
- MetaCyc:UDP-alpha-D-glucose biosynthesis: 2, 3
- MetaCyc:cyanate degradation: 2, 3
- MetaCyc:assimilatory sulfate reduction II: 2, 2
- sulfur assimilation: 2, 2
- MetaCyc:assimilatory sulfate reduction IV: 2, 3
- MetaCyc:sulfate activation for sulfonation: 2, 3
- THF recycling: 2, 3
- NAD synthesis: 2, 2
- pyruvate decarboxylation: 2, 8
- lysophosphatidic acid synthesis, chloroplast: 2, 1
- phosphatidic acid synthesis, chloroplast: 2, 0
- MetaCyc:alpha-linolenate metabolites biosynthesis: 2, 1
- MetaCyc:trans, trans-farnesyl diphosphate biosynthesis: 2, 0
- MetaCyc:alpha-carotene biosynthesis: 2, 1
- MetaCyc:4-aminobenzoate biosynthesis I: 2, 7
- MetaCyc:ethene biosynthesis I (plants): 2, 2
- MetaCyc:nitric oxide biosynthesis I (plants): 2, 1
- MetaCyc:gamma-glutamyl cycle: 2, 3
- MetaCyc:lysine degradation II: 2, 5
- MetaCyc:tetrahydrofolate biosynthesis I: 2, 1
- MetaCyc:detoxification of reactive carbonyls in chloroplasts: 2, 7
- MetaCyc:trans-lycopene biosynthesis II (oxygenic phototrophs and green sulfur bacteria): 2, 2
- MetaCyc:L-arginine degradation I (arginase pathway): 2, 2
- Salicylic acid biosynthesis: 2, 0
- MetaCyc:homocysteine and cysteine interconversion: 2, 3
- MetaCyc:mannitol degradation II: 2, 9
- MetaCyc:serotonin and melatonin biosynthesis II: 2, 2
- MetaCyc:vitamin E biosynthesis (tocotrienols): 2, 4
- Benzoate degradation: 2, 2
- MetaCyc:L-methionine degradation I (to L-homocysteine): 2, 3
- MetaCyc:UTP and CTP dephosphorylation I: 2, 2
- Aminobenzoate degradation: 2, 1
- Zeatin biosynthesis: 2, 4
- MetaCyc:phosphopantothenate biosynthesis I: 2, 7
- Degradation of aromatic compounds: 2, 2
- Phosphonate and phosphinate metabolism: 2, 6
- Styrene degradation: 2, 37
- MetaCyc:mannitol biosynthesis: 2, 4
- Steroid biosynthesis: 2, 14
- MetaCyc:pseudouridine degradation: 2, 9
- MetaCyc:allantoin degradation to glyoxylate II: 2, 3
- MetaCyc:biotin biosynthesis from 8-amino-7-oxononanoate I: 2, 2
- Polyketide sugar unit biosynthesis: 2, 3
- MetaCyc:6-hydroxymethyl-dihydropterin diphosphate biosynthesis I: 2, 4
- MetaCyc:allantoin degradation to ureidoglycolate I (urea producing): 2, 2
- MetaCyc:4-aminobutanoate degradation I: 2, 5
- MetaCyc:S-methyl-5'-thioadenosine degradation I: 2, 4
- MetaCyc:cyanide detoxification I: 2, 6
- MetaCyc:L-glutamate biosynthesis V: 1, 4
- MetaCyc:L-glutamate biosynthesis IV: 1, 1
- MetaCyc:glycine degradation: 1, 1
- MetaCyc:ethanol degradation II: 1, 3
- MetaCyc:L-glutamine degradation I: 1, 5
- MetaCyc:L-alanine biosynthesis II: 1, 1
- MetaCyc:L-alanine degradation III: 1, 1
- MetaCyc:superoxide radicals degradation: 1, 3
- MetaCyc:malate-oxaloacetate shuttle I: 1, 1
- MetaCyc:L-aspartate biosynthesis: 1, 4
- MetaCyc:L-aspartate degradation I: 1, 4
- MetaCyc:glycerol-3-phosphate shuttle: 1, 2
- MetaCyc:L-cysteine biosynthesis I: 1, 3
- MetaCyc:adenosine deoxyribonucleotides de novo biosynthesis I: 1, 3
- MetaCyc:photosynthesis light reactions I (plastocyanin): 1, 3
- MetaCyc:L-phenylalanine biosynthesis III (cytosolic, plants): 1, 3
- MetaCyc:gallate biosynthesis: 1, 0
- MetaCyc:L-proline biosynthesis I (from L-glutamate): 1, 0
- MetaCyc:L-proline degradation I: 1, 0
- MetaCyc:abscisic acid biosynthesis: 1, 4
- MetaCyc:ascorbate glutathione cycle: 1, 6
- MetaCyc:CO2 fixation into oxaloacetate (anaplerotic): 1, 2
- UMP synthesis: 1, 2
- MetaCyc:L-glutamine biosynthesis I: 1, 5
- glutamine synthesis: 1, 5
- MetaCyc:nitrate reduction II (assimilatory): 1, 1
- nitrate assimilation: 1, 1
- pyrophosphate recycling: 1, 2
- PRPP synthesis: 1, 6
- MetaCyc:UDP-alpha-D-galactose biosynthesis: 1, 0
- UDP-galactose synthesis: 1, 0
- CDP-diacylglycerol synthesis, chloroplast: 1, 0
- phosphatidylglycerophosphate synthesis, chloroplast: 1, 0
- sulfolipid synthesis, eukaryotic pathway: 1, 2
- MetaCyc:sulfoquinovosyl diacylglycerol biosynthesis: 1, 1
- lipid remodeling, heat shock stress: 1, 0
- MetaCyc:traumatin and (Z)-3-hexen-1-yl acetate biosynthesis: 1, 1
- MetaCyc:geranyl diphosphate biosynthesis: 1, 0
- MetaCyc:polyisoprenoid biosynthesis: 1, 0
- MetaCyc:geranylgeranyl diphosphate biosynthesis: 1, 0
- MetaCyc:plaunotol biosynthesis: 1, 0
- Redox cofactors: 1, 1
- MetaCyc:lutein biosynthesis: 1, 1
- MetaCyc:L-asparagine biosynthesis I: 1, 0
- MetaCyc:trans-zeatin biosynthesis: 1, 2
- MetaCyc:adenine and adenosine salvage II: 1, 1
- MetaCyc:3-(4-hydroxyphenyl)pyruvate biosynthesis: 1, 4
- MetaCyc:glutathione degradation: 1, 1
- MetaCyc:phytate degradation I: 1, 2
- MetaCyc:D-myo-inositol (1,4,5)-trisphosphate degradation: 1, 2
- MetaCyc:myo-inositol biosynthesis: 1, 2
- MetaCyc:pyridoxal 5'-phosphate salvage I: 1, 1
- MetaCyc:pyridoxal 5'-phosphate salvage II (plants): 1, 1
- MetaCyc:guanosine deoxyribonucleotides de novo biosynthesis I: 1, 3
- MetaCyc:lysine degradation III: 1, 4
- MetaCyc:methylglyoxal degradation III: 1, 6
- MetaCyc:methylglyoxal degradation I: 1, 5
- MetaCyc:methylglyoxal degradation VIII: 1, 5
- MetaCyc:selenate reduction: 1, 1
- Carotenoid biosynthesis: 1, 1
- MetaCyc:D-sorbitol degradation I: 1, 3
- MetaCyc:nonaprenyl diphosphate biosynthesis I: 1, 2
- MetaCyc:putrescine biosynthesis III: 1, 1
- MetaCyc:salicylate biosynthesis I: 1, 0
- MetaCyc:salicylate biosynthesis II: 1, 0
- MetaCyc:pyrimidine nucleobases salvage I: 1, 1
- MetaCyc:pyrimidine salvage pathway: 1, 1
- MetaCyc:4-amino-2-methyl-5-diphosphomethylpyrimidine biosynthesis I: 1, 3
- MetaCyc:L-glutamate degradation I: 1, 1
- MetaCyc:ent-kaurene biosynthesis I: 1, 1
- MetaCyc:glycine betaine biosynthesis III (plants): 1, 1
- MetaCyc:putrescine biosynthesis I: 1, 1
- MetaCyc:S-adenosyl-L-methionine biosynthesis: 1, 1
- MetaCyc:adenine and adenosine salvage VI: 1, 3
- MetaCyc:thiamine diphosphate biosynthesis IV (eukaryotes): 1, 1
- MetaCyc:L-ornithine biosynthesis II: 1, 1
- MetaCyc:guanosine nucleotides degradation I: 1, 2
- MetaCyc:guanosine nucleotides degradation II: 1, 2
- MetaCyc:eumelanin biosynthesis: 1, 6
- Isoquinoline alkaloid biosynthesis: 1, 1
- MetaCyc:salidroside biosynthesis: 1, 3
- MetaCyc:cytokinin-O-glucosides biosynthesis: 1, 4
- Biosynthesis of unsaturated fatty acids: 1, 2
- MetaCyc:hexaprenyl diphosphate biosynthesis: 1, 1
- MetaCyc:heptaprenyl diphosphate biosynthesis: 1, 1
- Steroid degradation: 1, 3
- MetaCyc:plastoquinol-9 biosynthesis I: 1, 1
- Sesquiterpenoid and triterpenoid biosynthesis: 1, 1
- Flavonoid biosynthesis: 1, 5
- MetaCyc:octaprenyl diphosphate biosynthesis: 1, 13
- MetaCyc:L-arginine degradation X (arginine monooxygenase pathway): 1, 28
- MetaCyc:indole-3-acetate biosynthesis II: 1, 28
- MetaCyc:pyrimidine deoxyribonucleotides dephosphorylation: 1, 0
- MetaCyc:1D-myo-inositol hexakisphosphate biosynthesis III (Spirodela polyrrhiza): 1, 0
- MetaCyc:UDP-beta-L-arabinose biosynthesis I (from UDP-alpha-D-xylose): 1, 4
- MetaCyc:UDP-alpha-D-galacturonate biosynthesis I (from UDP-D-glucuronate): 1, 9
- MetaCyc:phosphatidylethanolamine biosynthesis II: 1, 5
- MetaCyc:pyrimidine ribonucleosides salvage I: 1, 2
- MetaCyc:pyrimidine ribonucleosides salvage II: 1, 2
- MetaCyc:UDP-alpha-D-xylose biosynthesis: 1, 9
- MetaCyc:urea degradation II: 1, 1
- MetaCyc:GDP-L-fucose biosynthesis II (from L-fucose): 1, 2
- MetaCyc:VTC2 cycle: 1, 3
- MetaCyc:UDP-alpha-D-galacturonate biosynthesis II (from D-galacturonate): 1, 2
- Steroid hormone biosynthesis: 1, 16
- Anthocyanin biosynthesis: 1, 22
- MetaCyc:anthocyanidin modification (Arabidopsis): 1, 22
- MetaCyc:GDP-L-fucose biosynthesis I (from GDP-D-mannose): 1, 2
- MetaCyc:L-asparagine degradation I: 1, 8
- MetaCyc:guanine and guanosine salvage III: 1, 0
- MetaCyc:4-aminobutanoate degradation IV: 1, 3
- MetaCyc:pyruvate fermentation to (S)-lactate: 1, 2
- MetaCyc:heme a biosynthesis: 1, 1
- Lipopolysaccharide biosynthesis: 1, 2
- MetaCyc:fructose 2,6-bisphosphate biosynthesis: 1, 4
- MetaCyc:cyanide degradation: 1, 2
- MetaCyc:cinnamate esters biosynthesis: 1, 19
- MetaCyc:D-mannose degradation I: 1, 2
- MetaCyc:coniferin metabolism: 1, 0
- MetaCyc:glycerol degradation I: 1, 2
- MetaCyc:UDP-beta-L-rhamnose biosynthesis: 1, 3
- MetaCyc:L-serine biosynthesis II: 1, 2
- MetaCyc:UDP-alpha-D-glucuronate biosynthesis (from myo-inositol): 1, 1
- MetaCyc:trehalose biosynthesis I: 1, 13
- MetaCyc:glycine biosynthesis: 1, 2
- MetaCyc:UDP-alpha-D-glucuronate biosynthesis (from UDP-glucose): 1, 4
- MetaCyc:sphingolipid biosynthesis (plants): 1, 3

Biomass reaction BiomassRxn (biomass): 5 H2O, water + 10 Adenosine 5-triphosphate + Nicotinamide adenine dinucleotide + 6 Nicotinamide adenine dinucleotide phosphate - reduced + 2.5 O2, oxygen + Glucose + 5 H+, proton + Pigments + Proteins + Lipid + Starch, X+5 glucose units + Secondary metabolites and precursors prod. in chloroplast => 5 Nicotinamide adenine dinucleotide phosphate + 10 Adenosine 5-diphosphate + 10 Orthophosphate

Biomass reaction PigmentPool (biomass): 0.1305 beta-Carotene + [PR010401] Chlorophyll_a + 0.3212 [PR010401] Chlorophyll_b + 0.0112 Zeaxanthin + 0.0112 Antheraxanthin + 0.1497 Lutein + 0.0596 neoxanthin + 0.0112 Violaxanthin => Pigments